Glycerophospholipid metabolism in Nocardia soli Y48
Subsystem of EMBL GEMs Nocardia soli Y48, a genome-scale metabolic model of Nocardia soli Y48. It holds 78 reactions and 21 genes.
The model file names no subsystems; reactions are grouped by the subsystem or pathway that their identifiers have in BiGG, VMH, KEGG or MetaCyc, so a group may be only a fragment of its pathway.

1. 2-acyl-glycerophospho-ethanolamine acyltransferase (n-C14:0)
   2-Acyl-sn-glycero-3-phosphoethanolamine (n-C14:0) + ATP + Tetradecanoate (n-C14:0) → AMP + Phosphatidylethanolamine (ditetradecanoyl, n-C14:0) + Diphosphate  (cytosol)
   Genes: WP_071928421.1 or WP_071931663.1

2. 2-acyl-glycerophospho-glycerol acyltransferase (n-C14:0)
   2-Acyl-sn-glycero-3-phosphoglycerol (n-C14:0) + ATP + Tetradecanoate (n-C14:0) → AMP + Phosphatidylglycerol (ditetradecanoyl, n-C14:0) + Diphosphate  (cytosol)
   Genes: WP_071928421.1 or WP_071931663.1

3. Aldose reductase (acetol)
   Acetol + H+ + NADH → (R)-Propane-1,2-diol + NAD+  (cytosol)

4. Diacylglycerol kinase (n-C16:0), EC 2.7.1.107
   1,2-Diacyl-sn-glycerol (dihexadecanoyl, n-C16:0) + ATP → ADP + H+ + 1,2-dihexadecanoyl-sn-glycerol 3-phosphate  (cytosol)
   Genes: WP_071930568.1

5. CDP-diacylglycerol synthetase (n-C16:0), EC 2.7.7.41
   CTP + H+ + 1,2-dihexadecanoyl-sn-glycerol 3-phosphate → CDP-1,2-dihexadecanoylglycerol + Diphosphate  (cytosol)
   Genes: WP_071929199.1 or WP_071931765.1

6. CDPPT160
   CDP-1,2-dihexadecanoylglycerol + Myo-Inositol → CMP + H+ + Phosphatidyl 1D myo inositol  (cytosol)
   Genes: WP_071929005.1

7. Phosphatidylglycerol synthase (n-C16:0), EC 2.7.8.5
   CDP-1,2-dihexadecanoylglycerol + Glycerol 3-phosphate → CMP + H+ + Phosphatidylglycerophosphate (dihexadecanoyl, n-C16:0)  (cytosol)
   Genes: WP_071928280.1 or WP_071929173.1

8. Phosphatidylserine syntase (n-C16:0), EC 2.7.8.8
   CDP-1,2-dihexadecanoylglycerol + L-Serine → CMP + H+ + Phosphatidylserine (dihexadecanoyl, n-C16:0)  (cytosol)
   Genes: WP_071930669.1

9. Phosphatidylserine decarboxylase (n-C16:0), EC 4.1.1.65
   H+ + Phosphatidylserine (dihexadecanoyl, n-C16:0) → CO2 + Phosphatidylethanolamine (dihexadecanoyl, n-C16:0)  (cytosol)
   Genes: WP_071930670.1

10. Lysophospholipase L2 (2-acylglycerophosphotidate, n-C14:1), EC 3.1.1.5
   2-tetradec-7-enoyl-sn-glycerol 3-phosphate + H2O → Glycerol 3-phosphate + 2 H+ + Tetradecenoate (n-C14:1)  (cytosol)

11. Glycerol-3-phosphate acyltransferase (C12:0), EC 2.3.1.15
   Dodecanoyl-ACP (n-C12:0ACP) + Glycerol 3-phosphate → 1-dodecanoyl-sn-glycerol 3-phosphate + Acyl carrier protein  (cytosol)

12. 1-tetradecanoyl-sn-glycerol 3-phosphate O-acyltransferase (n-C12:0), EC 2.3.1.51
   1-dodecanoyl-sn-glycerol 3-phosphate + Dodecanoyl-ACP (n-C12:0ACP) → Acyl carrier protein + 1,2-didodecanoyl-sn-glycerol 3-phosphate  (cytosol)
   Genes: WP_071930564.1

13. CDP-diacylglycerol synthetase (n-C12:0), EC 2.7.7.41
   CTP + H+ + 1,2-didodecanoyl-sn-glycerol 3-phosphate → CDP-1,2-didodecanoylglycerol + Diphosphate  (cytosol)
   Genes: WP_071929199.1

14. Phosphatidylglycerol synthase (n-C12:0), EC 2.7.8.5
   CDP-1,2-didodecanoylglycerol + Glycerol 3-phosphate → CMP + H+ + Phosphatidylglycerophosphate (didodecanoyl, n-C12:0)  (cytosol)

15. Glycerol-3-phosphate acyltransferase (C14:0), EC 2.3.1.15
   Glycerol 3-phosphate + Myristoyl-ACP (n-C14:0ACP) → 1-tetradecanoyl-sn-glycerol 3-phosphate + Acyl carrier protein  (cytosol)

16. 1-tetradecanoyl-sn-glycerol 3-phosphate O-acyltransferase (n-C14:0), EC 2.3.1.51
   1-tetradecanoyl-sn-glycerol 3-phosphate + Myristoyl-ACP (n-C14:0ACP) → Acyl carrier protein + 1,2-ditetradecanoyl-sn-glycerol 3-phosphate  (cytosol)
   Genes: WP_071930564.1

17. Glycerol-3-phosphate acyltransferase (C14:1), EC 2.3.1.15
   Glycerol 3-phosphate + Cis-tetradec-7-enoyl-[acyl-carrier protein] (n-C14:1) → 1-tetradec-7-enoyl-sn-glycerol 3-phosphate + Acyl carrier protein  (cytosol)

18. 1-tetradec-7-enoyl-sn-glycerol 3-phosphate O-acyltransferase (n-C14:1), EC 2.3.1.51
   1-tetradec-7-enoyl-sn-glycerol 3-phosphate + Cis-tetradec-7-enoyl-[acyl-carrier protein] (n-C14:1) → Acyl carrier protein + 1,2-ditetradec-7-enoyl-sn-glycerol 3-phosphate  (cytosol)
   Genes: WP_071930564.1

19. Glycerol-3-phosphate acyltransferase (C16:0), EC 2.3.1.15
   Glycerol 3-phosphate + Palmitoyl-ACP (n-C16:0ACP) → 1-hexadecanoyl-sn-glycerol 3-phosphate + Acyl carrier protein  (cytosol)
   Genes: WP_071926249.1

20. 1-hexadecanoyl-sn-glycerol 3-phosphate O-acyltransferase (n-C16:0), EC 2.3.1.51
   1-hexadecanoyl-sn-glycerol 3-phosphate + Palmitoyl-ACP (n-C16:0ACP) → Acyl carrier protein + 1,2-dihexadecanoyl-sn-glycerol 3-phosphate  (cytosol)
   Genes: WP_071926247.1 or WP_071927243.1 or WP_071930564.1 or WP_084759920.1

21. Glycerol-3-phosphate acyltransferase (C16:1), EC 2.3.1.15
   Glycerol 3-phosphate + Cis-hexadec-9-enoyl-[acyl-carrier protein] (n-C16:1) → 1-hexadec-9-enoyl-sn-glycerol 3-phosphate + Acyl carrier protein  (cytosol)

22. 1-hexadec-7-enoyl-sn-glycerol 3-phosphate O-acyltransferase (n-C16:1), EC 2.3.1.51
   1-hexadec-9-enoyl-sn-glycerol 3-phosphate + Cis-hexadec-9-enoyl-[acyl-carrier protein] (n-C16:1) → Acyl carrier protein + 1,2-dihexadec-9-enoyl-sn-glycerol 3-phosphate  (cytosol)
   Genes: WP_071930564.1 or WP_084759920.1

23. Glycerol-3-phosphate acyltransferase (C18:0), EC 2.3.1.15
   Glycerol 3-phosphate + Octadecanoyl-ACP (n-C18:0ACP) → 1-octadecanoyl-sn-glycerol 3-phosphate + Acyl carrier protein  (cytosol)

24. 1-octadecanoyl-sn-glycerol 3-phosphate O-acyltransferase (n-C18:0), EC 2.3.1.51
   1-octadecanoyl-sn-glycerol 3-phosphate + Octadecanoyl-ACP (n-C18:0ACP) → Acyl carrier protein + 1,2-dioctadecanoyl-sn-glycerol 3-phosphate  (cytosol)
   Genes: WP_071930564.1 or WP_084759920.1

25. CDP-diacylglycerol synthetase (n-C18:0), EC 2.7.7.41
   CTP + H+ + 1,2-dioctadecanoyl-sn-glycerol 3-phosphate → CDP-1,2-dioctadecanoylglycerol + Diphosphate  (cytosol)
   Genes: WP_071929199.1

26. Phosphatidylserine syntase (n-C18:0), EC 2.7.8.8
   CDP-1,2-dioctadecanoylglycerol + L-Serine → CMP + H+ + Phosphatidylserine (dioctadecanoyl, n-C18:0)  (cytosol)
   Genes: WP_071930669.1

27. Phosphatidylserine decarboxylase (n-C18:0), EC 4.1.1.65
   H+ + Phosphatidylserine (dioctadecanoyl, n-C18:0) → CO2 + Phosphatidylethanolamine (dioctadecanoyl, n-C18:0)  (cytosol)
   Genes: WP_071930670.1

28. Glycerol-3-phosphate acyltransferase (C18:1), EC 2.3.1.15
   Glycerol 3-phosphate + Cis-octadec-11-enoyl-[acyl-carrier protein] (n-C18:1) → 1-octadec-11-enoyl-sn-glycerol 3-phosphate + Acyl carrier protein  (cytosol)

29. 1-octadec-7-enoyl-sn-glycerol 3-phosphate O-acyltransferase (n-C18:1), EC 2.3.1.51
   1-octadec-11-enoyl-sn-glycerol 3-phosphate + Cis-octadec-11-enoyl-[acyl-carrier protein] (n-C18:1) → Acyl carrier protein + 1,2-dioctadec-11-enoyl-sn-glycerol 3-phosphate  (cytosol)
   Genes: WP_071930564.1 or WP_084759920.1

30. Glycerol-3-phosphate dehydrogenase (NAD), EC 1.1.1.94
   Glycerol 3-phosphate + NAD+ ⇌ Dihydroxyacetone phosphate + H+ + NADH  (cytosol)
   Genes: WP_071926886.1 or WP_071930992.1 or WP_071931195.1 or WP_071931778.1

31. 2-acyl-glycerophospho-ethanolamine acyltransferase (n-C14:1)
   2-Acyl-sn-glycero-3-phosphoethanolamine (n-C14:1) + ATP + Tetradecenoate (n-C14:1) → AMP + Phosphatidylethanolamine (ditetradec-7-enoyl, n-C14:1) + Diphosphate  (cytosol)
   Genes: WP_071928421.1 or WP_071931663.1

32. 2-acyl-glycerophospho-glycerol acyltransferase (n-C14:1)
   2-Acyl-sn-glycero-3-phosphoglycerol (n-C14:1) + ATP + Tetradecenoate (n-C14:1) → AMP + Phosphatidylglycerol (ditetradec-7-enoyl, n-C14:1) + Diphosphate  (cytosol)
   Genes: WP_071928421.1 or WP_071931663.1

33. Lysophospholipase L2 (2-acylglycerophosphotidate, n-C16:1)
   2-hexadec-9-enoyl-sn-glycerol 3-phosphate + H2O → Glycerol 3-phosphate + 2 H+ + Hexadecenoate (n-C16:1)  (cytosol)

34. 2-acyl-glycerophospho-ethanolamine acyltransferase (n-C16:1)
   2-Acyl-sn-glycero-3-phosphoethanolamine (n-C16:1) + ATP + Hexadecenoate (n-C16:1) → AMP + Phosphatidylethanolamine (dihexadec-9enoyl, n-C16:1) + Diphosphate  (cytosol)
   Genes: WP_071928421.1 or WP_071931663.1

35. 2-acyl-glycerophospho-glycerol acyltransferase (n-C16:1)
   2-Acyl-sn-glycero-3-phosphoglycerol (n-C16:1) + ATP + Hexadecenoate (n-C16:1) → AMP + Phosphatidylglycerol (dihexadec-9-enoyl, n-C16:1) + Diphosphate  (cytosol)
   Genes: WP_071928421.1 or WP_071931663.1

36. Lysophospholipase L2 (2-acylglycerophosphotidate, n-C18:1)
   2-octadec-11-enoyl-sn-glycerol 3-phosphate + H2O → Glycerol 3-phosphate + 2 H+ + Octadecenoate (n-C18:1)  (cytosol)

37. 2-acyl-glycerophospho-ethanolamine acyltransferase (n-C18:1)
   2-Acyl-sn-glycero-3-phosphoethanolamine (n-C18:1) + ATP + Octadecenoate (n-C18:1) → AMP + Phosphatidylethanolamine (dioctadec-11-enoyl, n-C18:1) + Diphosphate  (cytosol)
   Genes: WP_071928421.1 or WP_071931663.1

38. 2-acyl-glycerophospho-glycerol acyltransferase (n-C18:1)
   2-Acyl-sn-glycero-3-phosphoglycerol (n-C18:1) + ATP + Octadecenoate (n-C18:1) → AMP + Phosphatidylglycerol (dioctadec-11-enoyl, n-C18:1) + Diphosphate  (cytosol)
   Genes: WP_071928421.1 or WP_071931663.1

39. Lysophospholipase L2 (2-acylglycerophosphoethanolamine, n-C16:0), EC 3.1.1.5
   2-Acyl-sn-glycero-3-phosphoethanolamine (n-C16:0) + H2O → Sn-Glycero-3-phosphoethanolamine + H+ + Hexadecanoate (n-C16:0)  (cytosol)
   Genes: WP_071927121.1

40. Glycerophosphodiester phosphodiesterase (Glycerophosphoethanolamine), EC 3.1.4.46
   Sn-Glycero-3-phosphoethanolamine + H2O → Ethanolamine + Glycerol 3-phosphate + H+  (cytosol)
   Genes: WP_071925717.1

41. 2-acyl-glycerophospho-ethanolamine acyltransferase (n-C16:0), EC 2.3.1.40
   2-Acyl-sn-glycero-3-phosphoethanolamine (n-C16:0) + ATP + Hexadecanoate (n-C16:0) → AMP + Phosphatidylethanolamine (dihexadecanoyl, n-C16:0) + Diphosphate  (cytosol)
   Genes: WP_071928421.1 or WP_071931663.1

42. 2-acyl-glycerophospho-glycerol acyltransferase (n-C16:0)
   2-Acyl-sn-glycero-3-phosphoglycerol (n-C16:0) + ATP + Hexadecanoate (n-C16:0) → AMP + Phosphatidylglycerol (dihexadecanoyl, n-C16:0) + Diphosphate  (cytosol)
   Genes: WP_071928421.1 or WP_071931663.1

43. Lysophospholipase L2 (2-acylglycerophosphoethanolamine, n-C18:0), EC 3.1.1.5
   2-Acyl-sn-glycero-3-phosphoethanolamine (n-C18:0) + H2O → Sn-Glycero-3-phosphoethanolamine + H+ + Octadecanoate (n-C18:0)  (cytosol)
   Genes: WP_071927121.1

44. 2-acyl-glycerophospho-ethanolamine acyltransferase (n-C18:0), EC 2.3.1.40
   2-Acyl-sn-glycero-3-phosphoethanolamine (n-C18:0) + ATP + Octadecanoate (n-C18:0) → AMP + Phosphatidylethanolamine (dioctadecanoyl, n-C18:0) + Diphosphate  (cytosol)
   Genes: WP_071928421.1 or WP_071931663.1

45. 2-acyl-glycerophospho-glycerol acyltransferase (n-C18:0)
   2-Acyl-sn-glycero-3-phosphoglycerol (n-C18:0) + ATP + Octadecanoate (n-C18:0) → AMP + Phosphatidylglycerol (dioctadecanoyl, n-C18:0) + Diphosphate  (cytosol)
   Genes: WP_071928421.1 or WP_071931663.1

46. Lysophospholipase L2 (2-acylglycerophosphoglycerol, n-C12:0)
   2-Acyl-sn-glycero-3-phosphoglycerol (n-C12:0) + H2O → Dodecanoate (n-C12:0) + Glycerophosphoglycerol + H+  (cytosol)

47. 2-acyl-glycerophospho-ethanolamine acyltransferase (n-C12:0)
   2-Acyl-sn-glycero-3-phosphoethanolamine (n-C12:0) + ATP + Dodecanoate (n-C12:0) → AMP + Phosphatidylethanolamine (didodecanoyl, n-C12:0) + Diphosphate  (cytosol)
   Genes: WP_071928421.1 or WP_071931663.1

48. 2-acyl-glycerophospho-glycerol acyltransferase (n-C12:0)
   2-Acyl-sn-glycero-3-phosphoglycerol (n-C12:0) + ATP + Dodecanoate (n-C12:0) → AMP + Phosphatidylglycerol (didodecanoyl, n-C12:0) + Diphosphate  (cytosol)
   Genes: WP_071928421.1 or WP_071931663.1

49. Glycerophosphodiester phosphodiesterase (Glycerophosphoglycerol), EC 3.1.4.46
   Glycerophosphoglycerol + H2O → Glycerol + Glycerol 3-phosphate + H+  (cytosol)

50. Lysophospholipase L2 (2-acylglycerophosphoglycerol, n-C16:0)
   2-Acyl-sn-glycero-3-phosphoglycerol (n-C16:0) + H2O → Glycerophosphoglycerol + H+ + Hexadecanoate (n-C16:0)  (cytosol)

51. Phosphatidylglycerol phosphate phosphatase (periplasm, n-C14:0), EC 3.1.3.27
   H2O + Phosphatidylglycerophosphate (didodecanoyl, n-C12:0) → Phosphatidylglycerol (didodecanoyl, n-C12:0) + Phosphate  (periplasm)

52. Phospholipase A1 (phosphatidylglycerol, n-C12:0) (periplasm)
   H2O + Phosphatidylglycerol (didodecanoyl, n-C12:0) → 2-Acyl-sn-glycero-3-phosphoglycerol (n-C12:0) + Dodecanoate (n-C12:0) + H+  (periplasm)

53. Phosphatidylglycerol phosphate phosphatase (periplasm, n-C16:0), EC 3.1.3.27
   H2O + Phosphatidylglycerophosphate (dihexadecanoyl, n-C16:0) → Phosphatidylglycerol (dihexadecanoyl, n-C16:0) + Phosphate  (periplasm)

54. Cardiolipin synthase (periplasmic, n-C16:0)
   2 Phosphatidylglycerol (dihexadecanoyl, n-C16:0) ⇌ Cardiolipin (tetrahexadecanoyl, n-C16:0) + Glycerol  (periplasm)

55. Cardiolipin hydrolase (periplasm, n-C16:0)
   Cardiolipin (tetrahexadecanoyl, n-C16:0) + H2O → H+ + 1,2-dihexadecanoyl-sn-glycerol 3-phosphate + Phosphatidylglycerol (dihexadecanoyl, n-C16:0)  (periplasm)

56. Phosphatidate phosphatase (periplasmic, n-C16:0), EC 3.1.3.4
   H2O + 1,2-dihexadecanoyl-sn-glycerol 3-phosphate → 1,2-Diacyl-sn-glycerol (dihexadecanoyl, n-C16:0) + Phosphate  (periplasm)

57. Phospholipase A1 (phosphatidylglycerol, n-C16:0) (periplasm)
   H2O + Phosphatidylglycerol (dihexadecanoyl, n-C16:0) → 2-Acyl-sn-glycero-3-phosphoglycerol (n-C16:0) + H+ + Hexadecanoate (n-C16:0)  (periplasm)

58. Phospholipase A1 (phosphatidate, n-C14:1) (periplasm), EC 3.1.1.32
   H2O + 1,2-ditetradec-7-enoyl-sn-glycerol 3-phosphate → 2-tetradec-7-enoyl-sn-glycerol 3-phosphate + Tetradecenoate (n-C14:1)  (periplasm)

59. Phospholipase A1 (phosphatidate, n-C16:1) (periplasm)
   H2O + 1,2-dihexadec-9-enoyl-sn-glycerol 3-phosphate → 2-hexadec-9-enoyl-sn-glycerol 3-phosphate + Hexadecenoate (n-C16:1)  (periplasm)

60. Phospholipase A1 (phosphatidate, n-C18:1) (periplasm)
   H2O + 1,2-dioctadec-11-enoyl-sn-glycerol 3-phosphate → 2-octadec-11-enoyl-sn-glycerol 3-phosphate + Octadecenoate (n-C18:1)  (periplasm)

61. Phospholipase A1 (phosphatidylethanolamine, n-C12:0) (periplasm)
   H2O + Phosphatidylethanolamine (didodecanoyl, n-C12:0) → 2-Acyl-sn-glycero-3-phosphoethanolamine (n-C12:0) + Dodecanoate (n-C12:0) + H+  (periplasm)

62. Phospholipase A1 (phosphatidylethanolamine, n-C14:0) (periplasm)
   H2O + Phosphatidylethanolamine (ditetradecanoyl, n-C14:0) → 2-Acyl-sn-glycero-3-phosphoethanolamine (n-C14:0) + H+ + Tetradecanoate (n-C14:0)  (periplasm)

63. Phospholipase A1 (phosphatidylethanolamine, n-C14:1) (periplasm)
   H2O + Phosphatidylethanolamine (ditetradec-7-enoyl, n-C14:1) → 2-Acyl-sn-glycero-3-phosphoethanolamine (n-C14:1) + H+ + Tetradecenoate (n-C14:1)  (periplasm)

64. Phospholipase A1 (phosphatidylethanolamine, n-C16:0) (periplasm), EC 3.1.1.32
   H2O + Phosphatidylethanolamine (dihexadecanoyl, n-C16:0) → 2-Acyl-sn-glycero-3-phosphoethanolamine (n-C16:0) + H+ + Hexadecanoate (n-C16:0)  (periplasm)

65. Phospholipase A1 (phosphatidylethanolamine, n-C16:1) (periplasm)
   H2O + Phosphatidylethanolamine (dihexadec-9enoyl, n-C16:1) → 2-Acyl-sn-glycero-3-phosphoethanolamine (n-C16:1) + H+ + Hexadecenoate (n-C16:1)  (periplasm)

66. Phospholipase A1 (phosphatidylethanolamine, n-C18:0) (periplasm), EC 3.1.1.32
   H2O + Phosphatidylethanolamine (dioctadecanoyl, n-C18:0) → 2-Acyl-sn-glycero-3-phosphoethanolamine (n-C18:0) + H+ + Octadecanoate (n-C18:0)  (periplasm)

67. Phospholipase A1 (phosphatidylethanolamine, n-C18:1) (periplasm)
   H2O + Phosphatidylethanolamine (dioctadec-11-enoyl, n-C18:1) → 2-Acyl-sn-glycero-3-phosphoethanolamine (n-C18:1) + H+ + Octadecenoate (n-C18:1)  (periplasm)

68. Phospholipase A1 (phosphatidylglycerol, n-C14:0) (periplasm)
   H2O + Phosphatidylglycerol (ditetradecanoyl, n-C14:0) → 2-Acyl-sn-glycero-3-phosphoglycerol (n-C14:0) + H+ + Tetradecanoate (n-C14:0)  (periplasm)

69. Phospholipase A1 (phosphatidylglycerol, n-C14:1) (periplasm)
   H2O + Phosphatidylglycerol (ditetradec-7-enoyl, n-C14:1) → 2-Acyl-sn-glycero-3-phosphoglycerol (n-C14:1) + H+ + Tetradecenoate (n-C14:1)  (periplasm)

70. Phospholipase A1 (phosphatidylglycerol, n-C16:1) (periplasm)
   H2O + Phosphatidylglycerol (dihexadec-9-enoyl, n-C16:1) → 2-Acyl-sn-glycero-3-phosphoglycerol (n-C16:1) + H+ + Hexadecenoate (n-C16:1)  (periplasm)

71. Phospholipase A1 (phosphatidylglycerol, n-C18:0) (periplasm)
   H2O + Phosphatidylglycerol (dioctadecanoyl, n-C18:0) → 2-Acyl-sn-glycero-3-phosphoglycerol (n-C18:0) + H+ + Octadecanoate (n-C18:0)  (periplasm)

72. Phospholipase A1 (phosphatidylglycerol, n-C18:1) (periplasm)
   H2O + Phosphatidylglycerol (dioctadec-11-enoyl, n-C18:1) → 2-Acyl-sn-glycero-3-phosphoglycerol (n-C18:1) + H+ + Octadecenoate (n-C18:1)  (periplasm)

73. Phospholipase A2 (phosphatidate, n-C14:0) (periplasm), EC 3.1.1.4
   H2O + 1,2-ditetradecanoyl-sn-glycerol 3-phosphate → 1-tetradecanoyl-sn-glycerol 3-phosphate + H+ + Tetradecanoate (n-C14:0)  (periplasm)

74. Lysophospholipase L1 (2-acylglycerophosphotidate, n-C14:0) (periplasm), EC 3.1.1.5
   1-tetradecanoyl-sn-glycerol 3-phosphate + H2O → Glycerol 3-phosphate + H+ + Tetradecanoate (n-C14:0)  (periplasm)

75. CDP-Diacylglycerol pyrophostatase (C16:0, C19:0)
   H2O + Cdp diacylglycerol (C16:0, C19:0) → CMP + 2 H+ + 1,2-sn-glycerol 3-phosphate  (cytosol)

76. CDP-diacylglycerol synthetase (C16:0, C19:0)
   CTP + H+ + 1,2-sn-glycerol 3-phosphate → Diphosphate + Cdp diacylglycerol (C16:0, C19:0)  (cytosol)
   Genes: WP_071931765.1

77. CDAPPA190
   H2O + Cdp diacylglycerol (C19:0, C19:0) → CMP + 2 H+ + 1,2-sn-glycerol 3-phosphate  (cytosol)

78. DASYN190190
   CTP + H+ + 1,2-sn-glycerol 3-phosphate → Diphosphate + Cdp diacylglycerol (C19:0, C19:0)  (cytosol)
   Genes: WP_071931765.1